Pathway: Steroid biosynthesis - Mycobacteroides abscessus subsp. massiliense GO 06
KEGG pathway mmv00100
Organism: Mycobacteroides abscessus subsp. massiliense GO 06 (Prokaryotes > Bacteria > Actinomycetota > Mycobacteroides)
Derived from the reference map by orthology, which does not show that the pathway is active here.
Class: Metabolism > Lipid metabolism

## Reactions
* Obtusifoliol => 4alpha-Methyl-5alpha-ergosta-8,14,24(28)-trien-3beta-ol. Obtusifoliol + 3 [Reduced NADPH---hemoprotein reductase] + 3 Oxygen <=> 4alpha-Methyl-5alpha-ergosta-8,14,24(28)-trien-3beta-ol + Formate + 3 [Oxidized NADPH---hemoprotein reductase] + 4 H2O (R05731, EC 1.14.14.154). Catalysed by sterol 14alpha-demethylase: MYCMA_0649.
* Lanosterol => 4,4-Dimethyl-5alpha-cholesta-8,14,24-trien-3beta-ol. Lanosterol + 3 [Reduced NADPH---hemoprotein reductase] + 3 Oxygen <=> 4,4-Dimethyl-5alpha-cholesta-8,14,24-trien-3beta-ol + Formate + 3 [Oxidized NADPH---hemoprotein reductase] + 4 H2O (R05640, EC 1.14.14.154). Catalysed by sterol 14alpha-demethylase: MYCMA_0649.
* Lanosterol => 4,4-Dimethyl-5alpha-cholesta-8,14,24-trien-3beta-ol. Lanosterol + 6 Reduced ferredoxin + 6 H+ + 3 Oxygen <=> 4,4-Dimethyl-5alpha-cholesta-8,14,24-trien-3beta-ol + Formate + 6 Oxidized ferredoxin + 4 H2O (R12323, EC 1.14.15.36). Catalysed by sterol 14alpha-demethylase: MYCMA_0649.
